Histidine metabolism in Paenibacillus sp ICGEB2008
Subsystem of AGORA2 Paenibacillus sp ICGEB2008, a genome-scale metabolic model of Paenibacillus sp ICGEB2008, version 2.01. It holds 13 reactions and 14 genes.
Reactions are grouped by the subsystem they have in other AGORA2 strains.

1. ATP phosphoribosyltransferase, EC 2.4.2.17
   ATP + 5-Phospho-alpha-D-ribose 1-diphosphate → Diphosphate + 1-(5-Phosphoribosyl)-ATP  (cytoplasm)
   Genes: Paenibacillus_sp_ICGEB2008__.RAST.CDS.3903 or (unknown gene and Paenibacillus_sp_ICGEB2008__.RAST.CDS.3904)
   MetaNetX MNXR68424

2. phosphoribosyl-ATP pyrophosphatase, EC 3.6.1.31
   H2O + 1-(5-Phosphoribosyl)-ATP → H+ + Diphosphate + 1-(5-Phosphoribosyl)-AMP  (cytoplasm)
   Genes: Paenibacillus_sp_ICGEB2008__.RAST.CDS.3897 and Paenibacillus_sp_ICGEB2008__.RAST.CDS.3897
   MetaNetX MNXR4426

3. phosphoribosyl-AMP cyclohydrolase, EC 3.5.4.19
   H2O + 1-(5-Phosphoribosyl)-AMP → 1-(5-Phosphoribosyl)-5-[(5-phosphoribosylamino)methylideneamino]imidazole-4-carboxamide  (cytoplasm)
   Genes: Paenibacillus_sp_ICGEB2008__.RAST.CDS.3897 and Paenibacillus_sp_ICGEB2008__.RAST.CDS.3897
   MetaNetX MNXR4424

4. 1-(5-phosphoribosyl)-5-[(5-phosphoribosylamino)methylideneamino)imidazole-4-carboxamide isomerase, EC 5.3.1.16
   1-(5-Phosphoribosyl)-5-[(5-phosphoribosylamino)methylideneamino]imidazole-4-carboxamide ⇌ 5-[(5-phospho-1-deoxyribulos-1-ylamino)methylideneamino]-1-(5-phosphoribosyl)imidazole-4-carboxamide  (cytoplasm)
   Genes: Paenibacillus_sp_ICGEB2008__.RAST.CDS.3899
   MetaNetX MNXR4439

5. Imidazole-glycerol-3-phosphate synthase, EC 2.4.2.-
   L-glutamine + 5-[(5-phospho-1-deoxyribulos-1-ylamino)methylideneamino]-1-(5-phosphoribosyl)imidazole-4-carboxamide → 5-Amino-1-(5-Phospho-D-ribosyl)imidazole-4-carboxamide + D-erythro-1-(Imidazol-4-yl)glycerol 3-phosphate + L-glutamate + H+  (cytoplasm)
   Genes: Paenibacillus_sp_ICGEB2008__.RAST.CDS.3898 and Paenibacillus_sp_ICGEB2008__.RAST.CDS.3900
   MetaNetX MNXR31741

6. imidazoleglycerol-phosphate dehydratase, EC 4.2.1.19
   D-erythro-1-(Imidazol-4-yl)glycerol 3-phosphate → H2O + 3-(Imidazol-4-yl)-2-oxopropyl phosphate  (cytoplasm)
   Genes: Paenibacillus_sp_ICGEB2008__.RAST.CDS.3901
   MetaNetX MNXR3090

7. Histidinol-phosphate aminotransferase (EC 2.6.1.9)
   2-Oxoglutarate + L-Histidinol phosphate ⇌ L-glutamate + 3-(Imidazol-4-yl)-2-oxopropyl phosphate  (cytoplasm)
   Genes: Paenibacillus_sp_ICGEB2008__.RAST.CDS.3350 and Paenibacillus_sp_ICGEB2008__.RAST.CDS.3350
   MetaNetX MNXR31722

8. Nforglu[c] amidohydrolase, EC 3.5.1.68
   H2O + N-Formyl-L-glutamate ⇌ Formate + L-glutamate  (cytoplasm)
   Genes: Paenibacillus_sp_ICGEB2008__.RAST.CDS.4799
   MetaNetX MNXR31971

9. histidinol-phosphatase, EC 3.1.3.15
   H2O + L-Histidinol phosphate → L-Histidinol + phosphate  (cytoplasm)
   Genes: Paenibacillus_sp_ICGEB2008__.RAST.CDS.3896
   MetaNetX MNXR2969

10. L-histidinol:NAD+ oxidoreductase
   L-Histidinol + NAD+ ⇌ H+ + L-Histidinal + NADH  (cytoplasm)
   Genes: Paenibacillus_sp_ICGEB2008__.RAST.CDS.3902
   MetaNetX MNXR58251

11. L-histidinal:NAD+ oxidoreductase
   H2O + L-Histidinal + NAD+ → 2 H+ + L-histidine + NADH  (cytoplasm)
   Genes: Paenibacillus_sp_ICGEB2008__.RAST.CDS.3902
   MetaNetX MNXR59227

12. Imidazole Acetaldeyde Dehydrogenase, EC 1.2.1.3
   H2O + imidazole-4-acetaldehyde + NAD+ → 2 H+ + imidazol-4-ylacetate + NADH  (cytoplasm)
   Genes: Paenibacillus_sp_ICGEB2008__.RAST.CDS.1291 or Paenibacillus_sp_ICGEB2008__.RAST.CDS.268
   Rhea 31062; KEGG R04065; MetaNetX MNXR95745

13. iad[c] amidohydrolase, EC 3.5.1.4
   H2O + Indole-3-acetamide → indole-3-acetate + Ammonium  (cytoplasm)
   Genes: Paenibacillus_sp_ICGEB2008__.RAST.CDS.3402
   MetaNetX MNXR81679